Pathway: Steroid degradation - Sphingomonas sp. MM-1
KEGG pathway sphm00984
Organism: Sphingomonas sp. MM-1 (Prokaryotes > Bacteria > Alphaproteobacteria > Sphingomonas)
Derived from the reference map by orthology, which does not show that the pathway is active here.
Class: Metabolism > Xenobiotics biodegradation and metabolism

Reactions
* Androstenedione => Androsta-1,4-diene-3,17-dione. Androstenedione + Acceptor <=> Androsta-1,4-diene-3,17-dione + Reduced acceptor (R09884, EC 1.3.99.4). Catalysed by 3-oxosteroid 1-dehydrogenase: G432_17580, G432_16115, G432_20560.
* Androsta-1,4-diene-3,17-dione => 9alpha-Hydroxyandrosta-1,4-diene-3,17-dione. Androsta-1,4-diene-3,17-dione + 2 Reduced ferredoxin + 2 H+ + Oxygen <=> 9alpha-Hydroxyandrosta-1,4-diene-3,17-dione + 2 Oxidized ferredoxin + H2O (R09860, EC 1.14.15.30). Catalysed by 3-ketosteroid 9alpha-monooxygenase subunit A: G432_11540, G432_14050, G432_14385, G432_16975.
* 3-Hydroxy-9,10-secoandrosta-1,3,5(10)-triene-9,17-dione => 3,4-Dihydroxy-9,10-secoandrosta-1,3,5(10)-triene-9,17-dione. 3-Hydroxy-9,10-secoandrosta-1,3,5(10)-triene-9,17-dione + Reduced FMN + Oxygen <=> 3,4-Dihydroxy-9,10-secoandrosta-1,3,5(10)-triene-9,17-dione + FMN + H2O (R09819, EC 1.14.14.12). Catalysed by 3-hydroxy-9,10-secoandrosta-1,3,5(10)-triene-9,17-dione monooxygenase: G432_01990.
* 3,4-Dihydroxy-9,10-secoandrosta-1,3,5(10)-triene-9,17-dione => 3-Hydroxy-5,9,17-trioxo-4,5:9,10-disecoandrosta-1(10),2-dien-4-oate. 3,4-Dihydroxy-9,10-secoandrosta-1,3,5(10)-triene-9,17-dione + Oxygen <=> 3-Hydroxy-5,9,17-trioxo-4,5:9,10-disecoandrosta-1(10),2-dien-4-oate (R04597, EC 1.13.11.25). Catalysed by 3,4-dihydroxy-9,10-secoandrosta-1,3,5(10)-triene-9,17-dione 4,5-dioxygenase: G432_04775.
* 3-[(3aS,4S,7aS)-7a-Methyl-1,5-dioxo-octahydro-1H-inden-4-yl]propanoate => 3-[(3aS,4S,7aS)-7a-Methyl-1,5-dioxo-octahydro-1H-inden-4-yl]propanoyl-CoA. ATP + 3-[(3aS,4S,7aS)-7a-Methyl-1,5-dioxo-octahydro-1H-inden-4-yl]propanoate + CoA <=> AMP + Diphosphate + 3-[(3aS,4S,7aS)-7a-Methyl-1,5-dioxo-octahydro-1H-inden-4-yl]propanoyl-CoA (R10769, EC 6.2.1.41). Catalysed by HIP---CoA ligase: G432_04705.
* 5alpha-Androstane-3,17-dione => Androstenedione. 5alpha-Androstane-3,17-dione + Acceptor <=> Androstenedione + Reduced acceptor (R01834, EC 1.3.99.5). Catalysed by 3-oxo-5alpha-steroid 4-dehydrogenase: G432_07425, G432_01970, G432_02370.
* 5-Androstene-3,17-dione <=> Androstenedione (R09955, EC 5.3.3.1). Catalysed by steroid Delta-isomerase: G432_01540, G432_04695, G432_04850, G432_04615.
